One subsystem of 309885.0 (lanl/friendlyNets), a genome-scale metabolic model of Deinococcus hopiensis: 19 reactions and 25 genes.
The model file names no subsystems; reactions are grouped by the subsystem or pathway that their identifiers have in BiGG, VMH, KEGG or MetaCyc, so a group may be only a fragment of its pathway.

- ATP + D-Ribose → ADP + H+ + ribose-5-phosphate in the cytosol. ATP:D-ribose 5-phosphotransferase (EC 2.7.1.15), encoded by SMB79063.1 or SMB92420.1 or SMB90438.1.
- ribose-5-phosphate ⇌ D-Ribulose5-phosphate in the cytosol. D-ribose-5-phosphate aldose-ketose-isomerase (EC 5.3.1.6), encoded by SMB91984.1.
- D-Ribulose5-phosphate ⇌ D-Xylulose5-phosphate in the cytosol. D-Ribulose-5-phosphate 3-epimerase (EC 5.1.3.1), encoded by SMB90764.1 or SMB91880.1.
- Glyceraldehyde3-phosphate + Sedoheptulose7-phosphate ⇌ ribose-5-phosphate + D-Xylulose5-phosphate in the cytosol. Sedoheptulose-7-phosphate:D-glyceraldehyde-3-phosphate glycolaldehyde transferase (EC 2.2.1.1), encoded by SMB77709.1 or SMB96255.1.
- ATP + ribose-5-phosphate ⇌ AMP + H+ + PRPP in the cytosol. ATP:D-ribose-5-phosphate diphosphotransferase (EC 2.7.6.1), encoded by SMB95047.1.
- Ribose 1-phosphate ⇌ ribose-5-phosphate in the cytosol. D-Ribose 1,5-phosphomutase (EC 5.4.2.2, 5.4.2.7), encoded by SMB91311.1.
- Formaldehyde + D-Ribulose5-phosphate → D-arabino-6-Phospho-hex-3-ulose in the cytosol. D-arabino-hex-3-ulose-6-phosphate formaldehyde-lyase (D-ribulose-5-phosphate-forming) (EC 4.1.2.43), no gene assigned.
- D-arabino-6-Phospho-hex-3-ulose → 6-O-phosphonato-beta-D-fructofuranose in the cytosol. D-arabino-hex-3-ulose-6-phosphate isomerase (EC 5.3.1.27), no gene assigned.
- 2-keto-3-deoxygluconate + ATP → ADP + H+ + 2-Keto-3-deoxy-6-phosphogluconate in the cytosol. ATP:2-dehydro-3-deoxy-D-gluconate 6-phosphotransferase (EC 2.7.1.178, 2.7.1.45), encoded by SMB84715.1.
- 2-Keto-3-deoxy-6-phosphogluconate ⇌ Pyruvate + Glyceraldehyde3-phosphate in the cytosol. 2-dehydro-3-deoxy-D-gluconate-6-phosphate D-glyceraldehyde-3-phosphate-lyase (EC 4.1.2.-, 4.1.2.14), encoded by SMB84716.1 or SMB84705.1.
- Sedoheptulose7-phosphate + Glyceraldehyde3-phosphate ⇌ D-fructose-6-phosphate + D-Erythrose4-phosphate in the cytosol. sedoheptulose-7-phosphate:D-glyceraldehyde-3-phosphate glyceronetransferase (EC 2.2.1.2), encoded by SMB92517.1 or SMB97695.1 or SMB77711.1.
- deoxyribose-5-phosphate ⇌ Acetaldehyde + Glyceraldehyde3-phosphate in the cytosol. 2-deoxy-D-ribose-5-phosphate acetaldehyde-lyase (D-glyceraldehyde-3-phosphate-forming) (EC 4.1.2.4), encoded by SMB91980.1.
- Glycerate + ATP → ADP + H+ + 2-Phospho-D-glycerate in the cytosol. ATP:(R)-glycerate 2-phosphotransferase (EC 2.7.1.-, 2.7.1.165, 2.7.1.31), encoded by SMB79028.1.
- 6-phospho-D-glucono-1-5-lactone + H2O → H+ + 6-Phospho-D-gluconate in the cytosol. 6-Phospho-D-glucono-1,5-lactone lactonohydrolase (EC 3.1.1.31), encoded by SMB89924.1 or SMB79366.1.
- NADP + 6-Phospho-D-gluconate → NADPH + CO2 + D-Ribulose5-phosphate in the cytosol. 6-Phospho-D-gluconate:NADP+ 2-oxidoreductase (decarboxylating) (EC 1.1.1.351, 1.1.1.44), encoded by SMB89913.1.
- deoxyribose-1-phosphate ⇌ deoxyribose-5-phosphate in the cytosol. 2-Deoxy-D-ribose 1-phosphate 1,5-phosphomutase (EC 5.4.2.7), encoded by SMB91311.1.
- ADP + H+ + deoxyribose-5-phosphate ⇌ Thyminose + ATP in the cytosol. Deoxyribokinase (EC 2.7.1.15), encoded by SMB79063.1 or SMB92420.1 or SMB90438.1.
- Gluconolactone + H2O → H+ + GLCN in the cytosol. D-Glucono-1,5-lactone lactonohydrolase (EC 3.1.1.17), encoded by SMB89322.1.
- GLCN + ATP → ADP + H+ + 6-Phospho-D-gluconate in the cytosol. ATP:D-Gluconate 6-phosphotransferase (EC 2.7.1.12), encoded by SMB84718.1 or SMB95203.1 or SMB79925.1.

Genes: SMB84716.1, SMB84705.1, SMB91984.1, SMB79063.1, SMB92420.1, SMB90438.1, SMB84715.1, SMB90764.1, SMB91880.1, SMB79028.1, SMB89924.1, SMB79366.1, SMB92517.1, SMB97695.1, SMB77711.1, SMB91311.1, SMB91980.1, SMB95047.1, SMB89913.1, SMB77709.1, SMB96255.1, SMB84718.1, SMB95203.1, SMB79925.1, SMB89322.1

Subsystem: Pentose phosphate pathway